A KEGG organism pathway
Organism: Chlamydia trachomatis RC-J/971 (Prokaryotes > Bacteria > Chlamydiota > Chlamydia)
The steps and any description are KEGG's general ones. This genome's genes are matched to them by orthology.

Reactions
* Succinate + Quinone => Fumarate + Hydroquinone. Quinone + Succinate <=> Hydroquinone + Fumarate (R02164, EC 1.3.5.1). Catalysed by succinate dehydrogenase flavoprotein subunit: sdhA (CTRC971_03120); succinate dehydrogenase iron-sulfur subunit: sdhB (CTRC971_03115); succinate dehydrogenase cytochrome b subunit: CTRC971_03125.

Other genes on the map
* CTRC971_00075: cytochrome d ubiquinol oxidase subunit I [K00425; EC 7.1.1.7]
* CTRC971_00080: cytochrome d ubiquinol oxidase subunit II [K00426; EC 7.1.1.7]
* CTRC971_01575: V-type ATP synthase subunit A [K02117; EC 7.1.2.2, 7.2.2.1]
* CTRC971_01570: V-type ATP synthase subunit B [K02118]
* CTRC971_01565: V-type ATP synthase subunit D [K02120]
* CTRC971_01585: V-type ATP synthase subunit E [K02121]
* CTRC971_01560: V-type ATP synthase subunit I [K02123]
* CTRC971_01555: V-type ATP synthase subunit K [K02124]
* CTRC971_04095: inorganic pyrophosphatase [K01507; EC 3.6.1.1]

This pathway is Oxidative phosphorylation - Chlamydia trachomatis RC-J/971.
KEGG pathway cttj00190
Class: Metabolism > Energy metabolism
